A KEGG organism pathway
Organism: Litorimonas sp. RW-G-Af-16 (Prokaryotes > Bacteria > Alphaproteobacteria > Litorimonas)
Derived from the reference map by orthology, which does not show that the pathway is active here.
Only part of this genome's gene assignments is listed here.

Reactions
- Sulfate => Adenylyl sulfate. ATP + Sulfate <=> Diphosphate + Adenylyl sulfate (R00529, EC 2.7.7.4). Catalysed by sulfate adenylyltransferase subunit 2: cysD (ACJ3XI_04990).

This pathway is Sulfur cycle - Litorimonas sp. RW-G-Af-16.
KEGG pathway lij01320
Class: Pathway map
